Path2Models BMID000000140946: Galactose metabolism
Organism: Spirochaeta smaragdinae (strain DSM 11293 / JCM 15392 / SEBR 4228)
24 reactions and 36 genes.
The model assigns no subsystems; reactions are grouped by the KEGG pathway of their KEGG reaction, so a group may be only a fragment of its pathway. Arrows are two-way because the pipeline did not curate directions.

reaction | equation | compartment | EC | gene rule | PMID
alpha-D-Glucose 1-phosphate 1,6-phosphomutase | alpha-D-glucose 6-phosphate(2-) <=> alpha-D-glucose 1-phosphate(2-) | intracellular | 5.4.2.10, 5.4.2.2, 5.4.2.5, 5.4.2.6, 5.4.2.8 | Spirs_2379 or MetaCyc_GI0C_1493_MONOMER or MetaCyc_GI0C_1813_MONOMER or MetaCyc_GI0C_2323_MONOMER or MetaCyc_GI0C_2414_MONOMER | -
UDP-glucose:alpha-D-galactose-1-phosphate uridylyltransferase | alpha-D-galactose 1-phosphate(2-) + UDP-D-glucose(2-) <=> alpha-D-glucose 1-phosphate(2-) + UDP-alpha-D-galactose | intracellular | 2.7.7.12 | - | -
UDP-glucose 4-epimerase | UDP-D-glucose(2-) <=> UDP-alpha-D-galactose | intracellular | 5.1.3.2 | Spirs_1753 or MetaCyc_GI0C_1778_MONOMER | -
UDP-D-galactopyranose furanomutase | UDP-alpha-D-galactose <=> UDP-alpha-D-galactofuranose | intracellular | 5.4.99.9 | MetaCyc_GI0C_674_MONOMER | -
ATP:alpha-D-glucose 6-phosphotransferase | H(+) + alpha-D-glucose 6-phosphate(2-) + ADP <=> ATP + alpha-D-glucose | intracellular | 2.7.1.1, 2.7.1.2 | Spirs_1858 or Spirs_3064 or Spirs_3451 or Spirs_3985 or Spirs_3399 or MetaCyc_GI0C_4039_MONOMER | -
alpha-D-Glucose 6-phosphate phosphohydrolase | H2O + alpha-D-glucose 6-phosphate(2-) <=> phosphate + alpha-D-glucose | intracellular | 3.1.3.9 | Spirs_1858 or Spirs_3064 or Spirs_3399 or Spirs_3451 or Spirs_3985 | -
ATP:D-tagatose-6-phosphate 1-phosphotransferase | H(+) + D-tagatose 1,6-bisphosphate + ADP <=> ATP + D-tagatofuranose 6-phosphate(2-) | intracellular | 2.7.1.11, 2.7.1.144, 2.7.1.145, 2.7.1.56 | Spirs_0813 or Spirs_1892 or Spirs_3247 or Spirs_3564 | -
CTP:D-Tagatose 6-phosphate 1-phosphotransferase | 2 H(+) + D-tagatose 1,6-bisphosphate + CDP <=> CTP(3-) + D-tagatofuranose 6-phosphate(2-) | intracellular | 2.7.1.11 | Spirs_1892 or Spirs_3247 or Spirs_3564 or Spirs_0813 | -
UTP:D-Tagatose 6-phosphate 1-phosphotransferase | 2 H(+) + D-tagatose 1,6-bisphosphate + UDP <=> UTP (3-) + D-tagatofuranose 6-phosphate(2-) | intracellular | 2.7.1.11 | Spirs_1892 or Spirs_3247 or Spirs_3564 or Spirs_0813 | -
ITP:D-Tagatose 6-phosphate 1-phosphotransferase | 2 H(+) + D-tagatose 1,6-bisphosphate + IDP <=> ITP(3-) + D-tagatofuranose 6-phosphate(2-) | intracellular | 2.7.1.11 | Spirs_1892 or Spirs_3247 or Spirs_3564 or Spirs_0813 | -
D-tagatose 1,6-bisphosphate D-glyceraldehyde-3-phosphate-lyase (glycerone-phosphate-forming) | D-tagatose 1,6-bisphosphate <=> D-glyceraldehyde 3-phosphate + glycerone phosphate | intracellular | 4.1.2.40 | Spirs_1096 or MetaCyc_GI0C_745_MONOMER or MetaCyc_GI0C_823_MONOMER or MetaCyc_GI0C_824_MONOMER or MetaCyc_GI0C_3446_MONOMER or MetaCyc_GI0C_3502_MONOMER | -
Raffinose galactohydrolase | H2O + raffinose <=> sucrose + D-galactopyranose | intracellular | 3.2.1.22 | Spirs_0159 or Spirs_0837 or Spirs_1235 or Spirs_1236 or Spirs_2960 | -
R03634 | raffinose + D-galactopyranose <=> stachyose + H2O | intracellular | 3.2.1.22 | Spirs_0159 or Spirs_0837 or Spirs_1235 or Spirs_1236 or Spirs_2960 | -
Stachyose fructohydrolase | stachyose + H2O <=> beta-D-fructofuranose + manninotriose | intracellular | 3.2.1.26 | Spirs_3618 | -
R05549 | melibiose + D-galactopyranose <=> manninotriose + H2O | intracellular | 3.2.1.22 | Spirs_0159 or Spirs_0837 or Spirs_1235 or Spirs_1236 or Spirs_2960 | -
sucrose glucohydrolase | sucrose + H2O <=> beta-D-fructofuranose + D-glucopyranose | intracellular | 3.2.1.10, 3.2.1.20, 3.2.1.26, 3.2.1.48 | Spirs_0926 or Spirs_1345 or Spirs_2744 | -
Raffinose fructohydrolase | H2O + raffinose <=> melibiose + beta-D-fructofuranose | intracellular | 3.2.1.26 | Spirs_3618 | -
melibiose galactohydrolase | melibiose + H2O <=> D-glucopyranose + D-galactopyranose | intracellular | 3.2.1.20, 3.2.1.22 | Spirs_0159 or Spirs_0837 or Spirs_1235 or Spirs_1236 or Spirs_2960 | -
Galactosylglycerol galactohydrolase | H2O + 3-beta-D-galactosyl-sn-glycerol <=> alditol + D-galactopyranose | intracellular | 3.2.1.22 | Spirs_0159 or Spirs_0837 or Spirs_1235 or Spirs_1236 or Spirs_2960 | -
Epimelibiose galactohydrolase | H2O + Epimelibiose <=> D-mannopyranose + D-galactopyranose | intracellular | 3.2.1.22 | Spirs_0159 or Spirs_0837 or Spirs_1235 or Spirs_1236 or Spirs_2960 | -
Melibiitol galactohydrolase | H2O + 1-O-β-D-glucopyranosyl-D-mannitol <=> D-glucitol + D-galactopyranose | intracellular | 3.2.1.22 | Spirs_0159 or Spirs_0837 or Spirs_1235 or Spirs_1236 or Spirs_2960 | -
3-O-alpha-D-Galactosyl-1D-myo-inositol galactohydrolase | H2O + alpha-D-galactosyl-(1->3)-1D-myo-inositol <=> myo-inositol + D-galactopyranose | intracellular | 3.2.1.22 | Spirs_0159 or Spirs_0837 or Spirs_1235 or Spirs_1236 or Spirs_2960 | -
ATP:D-galactose 1-phosphotransferase | H(+) + alpha-D-galactose 1-phosphate(2-) + ADP <=> ATP + D-galactopyranose | intracellular | 2.7.1.6 | Spirs_2254 or Spirs_3175 | -
N-acetyl-D-galactosamine 6-phosphate amidohydrolase | H2O + N-acetyl-D-galactosamine 6-phosphate <=> acetate + D-galactosamine 6-phosphate | intracellular | 3.5.1.25 | MetaCyc_GI0C_1379_MONOMER | -

Genes: Spirs_2379, MetaCyc_GI0C_1493_MONOMER, MetaCyc_GI0C_1813_MONOMER, MetaCyc_GI0C_2323_MONOMER, MetaCyc_GI0C_2414_MONOMER, Spirs_1858, Spirs_3064, Spirs_3451, Spirs_3985, Spirs_3399, MetaCyc_GI0C_4039_MONOMER, Spirs_0159, Spirs_0837, Spirs_1235, Spirs_1236, Spirs_2960, Spirs_0813, Spirs_1892, Spirs_3247, Spirs_3564, Spirs_1096, MetaCyc_GI0C_745_MONOMER, MetaCyc_GI0C_823_MONOMER, MetaCyc_GI0C_824_MONOMER, MetaCyc_GI0C_3446_MONOMER, MetaCyc_GI0C_3502_MONOMER, Spirs_3618, Spirs_0926, Spirs_1345, Spirs_2744, Spirs_1753, MetaCyc_GI0C_1778_MONOMER, Spirs_2254, Spirs_3175, MetaCyc_GI0C_1379_MONOMER, MetaCyc_GI0C_674_MONOMER